Vitamin B12 and protoheme metabolism in an organism or community that the file does not name
Subsystem of SRR9222120.asm1 (Gibbons-Lab/2021_microbiome_course_data), a genome-scale metabolic model of an organism or community that the file does not name. It holds 3 reactions and 3 genes.
The model file names no subsystems; reactions are grouped by the subsystem or pathway that their identifiers have in BiGG, VMH, KEGG or MetaCyc, so a group may be only a fragment of its pathway.

- Adenosyl cobinamide + GTP ⇌ Adenosyl cobinamide phosphate + GDP + H+ in the cytosol. GDOCBIK, encoded by k141_65_20.
- S-Adenosyl-L-methionine + 7 H+ + Uroporphyrinogen III → S-Adenosyl-L-homocysteine + Precorrin-1 in the cytosol. SAMU3, encoded by k141_102_5 or k141_102_7.
- S-Adenosyl-L-methionine + Precorrin-1 → S-Adenosyl-L-homocysteine + Dihydrosirohydrochlorin + 8 H+ in the cytosol. ALMPC, encoded by k141_102_5.